Peptidoglycan biosynthesis in Lactobacillus delbrueckii subsp. bulgaricus
Subsystem of Lactobacillus delbrueckii subsp. bulgaricus (Tjmoutinho/Lactobacillus), a genome-scale metabolic model of Lactobacillus delbrueckii subsp. bulgaricus. It holds 7 reactions and 5 genes.
The model file names no subsystems; reactions are grouped by the subsystem or pathway that their identifiers have in BiGG, VMH, KEGG or MetaCyc, so a group may be only a fragment of its pathway.

- ATP + L-Lysine + UDP-N-acetylmuramoyl-L-alanyl-D-glutamate <-> ADP + Phosphate + H+ + UDP-N-acetylmuramoyl-L-alanyl-D-glutamyl-L-lysine in the cytosol. UDP-N-acetylmuramoyl-L-alanyl-D-glutamate:L-lysine gamma-ligase (ADP-forming) (EC 6.3.2.7), encoded by 1585_._15_._peg_._1807.
- H2O + Bactoprenyl diphosphate -> Phosphate + 2 H+ + Undecaprenylphosphate in the cytosol. Undecaprenyl-diphosphate phosphohydrolase (EC 3.6.1.27), encoded by 1585_._15_._peg_._210.
- Undecaprenylphosphate + UDPMurAc(oyl-L-Ala-D-gamma-Glu-L-Lys-D-Ala-D-Ala) <-> UMP + MurAc(oyl-L-Ala-D-gamma-Glu-L-Lys-D-Ala-D-Ala)-diphospho- undecaprenol in the cytosol. UDPMurAc(oyl-L-Ala-D-gamma-Glu-L-Lys-D-Ala-D-Ala):undecaprenyl-phosphate phospho-N-acetylmuramoyl-pentapeptide-transferase (EC 2.7.8.13), encoded by 1585_._15_._peg_._59.
- Undecaprenylphosphate + UDP-N-acetylmuramoyl-L-alanyl-D-glutamyl-6-carboxy-L-lysyl-D-alanyl- D-alanine <-> UMP + Undecaprenyl-diphospho-N-acetylmuramoyl-L-alanyl-D-glutamyl-meso-2-6-diaminopimeloyl-D-alanyl-D-alanine in the cytosol. UDP-N-acetylmuramoyl-L-alanyl-gamma-D-glutamyl-meso-2,6-diaminopimeloyl-D-alanyl-D-alanine:undecaprenyl-phosphate phospho-N-acetylmuramoyl-pentapeptide-transferase (EC 2.7.8.13), encoded by 1585_._15_._peg_._59.
- UDP-N-acetylglucosamine + Undecaprenyl-diphospho-N-acetylmuramoyl-L-alanyl-D-glutamyl-meso-2-6-diaminopimeloyl-D-alanyl-D-alanine <-> UDP + Undecaprenyl-diphospho-N-acetylmuramoyl--N-acetylglucosamine-L-ala-D-glu-meso-2-6-diaminopimeloyl-D-ala-D-ala in the cytosol. UDP-N-acetyl-D-glucosamine:undecaprenyl-diphospho-N-acetylmuramoyl-L-alanyl-gamma-D-glutamyl-meso-2,6-diaminopimeloyl-D-alanyl-D-alanine 4-beta-N-acetylglucosaminlytransferase (EC 2.4.1.227), encoded by 1585_._15_._peg_._57.
- UDP-N-acetylglucosamine + MurAc(oyl-L-Ala-D-gamma-Glu-L-Lys-D-Ala-D-Ala)-diphospho- undecaprenol <-> UDP + Undecaprenyl-diphospho-N-acetylmuramoyl-(N-acetylglucosamine)-L-alanyl-gamma-D-glutamyl-L-lysyl-D-alanyl-D-alanine in the cytosol. UDP-N-acetyl-D-glucosamine:N-acetyl-alpha-D-muramyl(oyl-L-Ala-gamma-D-Glu-L-Lys-D-Ala-D-Ala)-diphosphoundecaprenol 4-beta-N-acetylglucosaminlytransferase (EC 2.4.1.227), encoded by 1585_._15_._peg_._57.
- ATP + NH3 + Undecaprenyl-diphospho-N-acetylmuramoyl-(N-acetylglucosamine)-L-alanyl-gamma-D-glutamyl-L-lysyl-D-alanyl-D-alanine -> ADP + Phosphate + H+ + Undecaprenyl-diphospho-N-acetylmuramoyl-(N-acetylglucosamine)-L-alanyl-D-isoglutaminyl-L-lysyl-D-alanyl-D-alanine in the cytosol. Undecaprenyl-diphospho-N-acetylmuramoyl-(N-acetylglucosamine)-L-alanyl-gamma-D-glutamyl-L-lysyl-D-alanyl-D-alanine:ammonia ligase (ADP-forming) (EC 6.3.5.-), encoded by 1585_._15_._peg_._1813.

Genes: 1585_._15_._peg_._57, 1585_._15_._peg_._59, 1585_._15_._peg_._1807, 1585_._15_._peg_._1813, 1585_._15_._peg_._210